Organism: Escherichia coli (strain K12)
Category: Metabolite Pathway / Metabolic
Propagated by homology from SMP0000993

## Summary
The pathway starts with a 3-phosphoglyceric acid interacting with an NAD driven D-3-phosphoglycerate dehydrogenase / α-ketoglutarate reductase resulting in an NADH, a hydrogen ion and a phosphohydroxypyruvic acid. This compound then interacts with an L-glutamic acid through a 3-phosphoserine aminotransferase / phosphohydroxythreonine aminotransferase resulting in a oxoglutaric acid and a DL-D-phosphoserine. The latter compound then interacts with a water molecule through a phosphoserine phosphatase resulting in a phosphate and an L-serine. The L-serine interacts with an acetyl-coa through a serine acetyltransferase resulting in a release of a Coenzyme A and a O-Acetylserine. The O-acetylserine then interacts with a hydrogen sulfide through a O-acetylserine sulfhydrylase A resulting in an acetic acid, a hydrogen ion and an L-cysteine

## References
PMID 3017965, PMID 9278503, PMID 16738553, PMID 3518706, PMID 8706854, PMID 8905232, PMID 2997734, PMID 7610040, PMID 3309158, PMID 2108679, PMID 8041620, PMID 2188958, PMID 9205837, PMID 3062311, PMID 3290198, PMID 9097039

Pathway: Secondary Metabolites: Cysteine Biosynthesis from Serine (SMP0462672)